One subsystem of Model Exported from COBRA Toolbox (emilpaulitz/PCM), a genome-scale metabolic model of an organism or community that the file does not name: 16 reactions and 8 genes.

reaction | equation | compartment | EC | gene rule | PMID
geranylgeranyl pyrophosphate synthetase d0 | [PR0101] Isopentenyl_diphosphate + [PR010301] trans_trans-Farnesyl_diphosphate → Diphosphate, Pyrophosphate + Geranylgeranyl_diphosphate | chloroplast | 2.5.1.29 | ATTsu_0_2G18590 | -
geranylgeranyl_pyrophosphate_synthetase_d0 (reversible) | Diphosphate, Pyrophosphate + Geranylgeranyl_diphosphate → [PR0101] Isopentenyl_diphosphate + [PR010301] trans_trans-Farnesyl_diphosphate | chloroplast | 2.5.1.29 | ATTsu_0_2G18590 | -
geranylgeranyl pyrophosphate synthetase d0 | [PR0101] Isopentenyl_diphosphate + [PR010301] trans_trans-Farnesyl_diphosphate → Diphosphate, Pyrophosphate + Geranylgeranyl_diphosphate | chloroplast | 2.5.1.29 | ATTsu_0_3G23620 | -
geranylgeranyl_pyrophosphate_synthetase_d0 (reversible) | Diphosphate, Pyrophosphate + Geranylgeranyl_diphosphate → [PR0101] Isopentenyl_diphosphate + [PR010301] trans_trans-Farnesyl_diphosphate | chloroplast | 2.5.1.29 | ATTsu_0_3G23620 | -
geranylgeranyl pyrophosphate synthetase d0 | [PR0101] Isopentenyl_diphosphate + [PR010301] trans_trans-Farnesyl_diphosphate → Diphosphate, Pyrophosphate + Geranylgeranyl_diphosphate | chloroplast | 2.5.1.29 | ATTsu_0_3G23650 | -
geranylgeranyl_pyrophosphate_synthetase_d0 (reversible) | Diphosphate, Pyrophosphate + Geranylgeranyl_diphosphate → [PR0101] Isopentenyl_diphosphate + [PR010301] trans_trans-Farnesyl_diphosphate | chloroplast | 2.5.1.29 | ATTsu_0_3G23650 | -
geranylgeranyl pyrophosphate synthetase d0 | [PR0101] Isopentenyl_diphosphate + [PR010301] trans_trans-Farnesyl_diphosphate → Diphosphate, Pyrophosphate + Geranylgeranyl_diphosphate | chloroplast | 2.5.1.29 | ATTsu_0_3G23670 | -
geranylgeranyl_pyrophosphate_synthetase_d0 (reversible) | Diphosphate, Pyrophosphate + Geranylgeranyl_diphosphate → [PR0101] Isopentenyl_diphosphate + [PR010301] trans_trans-Farnesyl_diphosphate | chloroplast | 2.5.1.29 | ATTsu_0_3G23670 | -
geranylgeranyl pyrophosphate synthetase d0 | [PR0101] Isopentenyl_diphosphate + [PR010301] trans_trans-Farnesyl_diphosphate → Diphosphate, Pyrophosphate + Geranylgeranyl_diphosphate | chloroplast | 2.5.1.29 | ATTsu_0_3G38330 | -
geranylgeranyl_pyrophosphate_synthetase_d0 (reversible) | Diphosphate, Pyrophosphate + Geranylgeranyl_diphosphate → [PR0101] Isopentenyl_diphosphate + [PR010301] trans_trans-Farnesyl_diphosphate | chloroplast | 2.5.1.29 | ATTsu_0_3G38330 | -
geranylgeranyl pyrophosphate synthetase d0 | [PR0101] Isopentenyl_diphosphate + [PR010301] trans_trans-Farnesyl_diphosphate → Diphosphate, Pyrophosphate + Geranylgeranyl_diphosphate | chloroplast | 2.5.1.29 | ATTsu_0_3G39100 | -
geranylgeranyl_pyrophosphate_synthetase_d0 (reversible) | Diphosphate, Pyrophosphate + Geranylgeranyl_diphosphate → [PR0101] Isopentenyl_diphosphate + [PR010301] trans_trans-Farnesyl_diphosphate | chloroplast | 2.5.1.29 | ATTsu_0_3G39100 | -
geranylgeranyl pyrophosphate synthetase d0 | [PR0101] Isopentenyl_diphosphate + [PR010301] trans_trans-Farnesyl_diphosphate → Diphosphate, Pyrophosphate + Geranylgeranyl_diphosphate | chloroplast | 2.5.1.29 | ATTsu_0_4G44060 | -
geranylgeranyl_pyrophosphate_synthetase_d0 (reversible) | Diphosphate, Pyrophosphate + Geranylgeranyl_diphosphate → [PR0101] Isopentenyl_diphosphate + [PR010301] trans_trans-Farnesyl_diphosphate | chloroplast | 2.5.1.29 | ATTsu_0_4G44060 | -
geranylgeranyl pyrophosphate synthetase d0 | [PR0101] Isopentenyl_diphosphate + [PR010301] trans_trans-Farnesyl_diphosphate → Diphosphate, Pyrophosphate + Geranylgeranyl_diphosphate | chloroplast | 2.5.1.29 | ATTsu_0_4G45680 | -
geranylgeranyl_pyrophosphate_synthetase_d0 (reversible) | Diphosphate, Pyrophosphate + Geranylgeranyl_diphosphate → [PR0101] Isopentenyl_diphosphate + [PR010301] trans_trans-Farnesyl_diphosphate | chloroplast | 2.5.1.29 | ATTsu_0_4G45680 | -

Subsystem: MetaCyc:geranylgeranyl diphosphate biosynthesis